One subsystem of model_project_jg_please_work (BioSystemsUM/biomeneco), a genome-scale metabolic model of an organism or community that the file does not name: 18 reactions and 14 genes.

1. 2,6-Dihydroxypseudooxynicotine <=> 2,6-Dihydroxy-N-methylmyosmine + H2O
   2,6-Dihydroxypseudooxynicotine ⇌ 2,6-Dihydroxy-N-methylmyosmine + H2O  (inlasmic)

2. 5-(N-Methyl-4,5-dihydro-1H-pyrrol-2-yl)pyridin-2-ol + H2O <=> 6-Hydroxypseudooxynicotine, EC 1.5.3.5, 1.5.3.6
   H2O + 5-(N-Methyl-4,5-dihydro-1H-pyrrol-2-yl)pyridin-2-ol ⇌ 6-Hydroxypseudooxynicotine  (inlasmic)

3. N-Methylmyosmine + H2O <=> Pseudooxynicotine
   N-Methylmyosmine + H2O ⇌ Pseudooxynicotine  (inlasmic)

4. H2O + Succinate semialdehyde + NADP+ <=> NADPH + Succinate + 2 H+, EC 1.2.1.79, 1.2.1.16
   NADP+ + Succinate semialdehyde + H2O ⇌ NADPH + Succinate + 2 H+  (inlasmic)
   Genes: WP_010873318.1

5. NAD+ + H2O => AMP + Nicotinamide D-ribonucleotide, EC 3.6.1.22, 3.6.1.9
   NAD+ + H2O → Nicotinamide D-ribonucleotide + AMP + H+  (inlasmic)
   Genes: WP_010873046.1

6. Nicotinamide D-ribonucleotide + H2O <=> Nicotinamide-beta-riboside + Orthophosphate, EC 3.1.3.5
   Nicotinamide D-ribonucleotide + H2O ⇌ Nicotinamide-beta-riboside + Orthophosphate  (inlasmic)
   Genes: WP_010872110.1 or WP_010874308.1

7. ATP + Nicotinamide D-ribonucleotide <=> Diphosphate + NAD+, EC 2.7.7.18, 2.7.7.1
   Nicotinamide D-ribonucleotide + ATP + H+ ⇌ Diphosphate + NAD+  (inlasmic)
   Genes: WP_010873920.1 or WP_010871902.1

8. L-Aspartate + Oxygen => Iminoaspartate + Hydrogen peroxide, EC 1.4.3.16
   Oxygen + L-Aspartate → Iminoaspartate + Hydrogen peroxide  (inlasmic)
   Genes: WP_010874151.1

9. Iminoaspartate + Glycerone phosphate => Quinolinate + 2 H2O + Orthophosphate, EC 2.5.1.72
   Iminoaspartate + Glycerone phosphate → Quinolinate + Orthophosphate + 2 H2O + H+  (inlasmic)
   Genes: WP_010874167.1

10. 2 H+ + 5-Phospho-alpha-D-ribose 1-diphosphate + Quinolinate => Diphosphate + CO2 + Nicotinate D-ribonucleotide, EC 2.4.2.19
   Quinolinate + 5-Phospho-alpha-D-ribose 1-diphosphate + 2 H+ → Diphosphate + CO2 + Nicotinate D-ribonucleotide  (inlasmic)
   Genes: WP_010873016.1 or WP_010871294.1

11. ATP + Nicotinate D-ribonucleotide => Diphosphate + Deamino-NAD+, EC 2.7.7.18, 2.7.7.1
   Nicotinate D-ribonucleotide + ATP + H+ → Diphosphate + Deamino-NAD+  (inlasmic)
   Genes: WP_010871902.1 or WP_010873920.1

12. ATP + Deamino-NAD+ + L-Glutamine + H2O => AMP + Diphosphate + NAD+ + L-Glutamate, EC 6.3.5.1
   L-Glutamine + Deamino-NAD+ + ATP + H2O → Diphosphate + AMP + NAD+ + L-Glutamate + H+  (inlasmic)
   Genes: WP_010873006.1

13. ATP + Deamino-NAD+ + Ammonia => AMP + Diphosphate + NAD+, EC 6.3.5.1, 6.3.1.5
   Ammonia + Deamino-NAD+ + ATP → Diphosphate + AMP + NAD+ + H+  (inlasmic)
   Genes: WP_010873006.1

14. Deamino-NAD+ + H2O <=> AMP + Nicotinate D-ribonucleotide, EC 3.6.1.22, 3.6.1.9
   Deamino-NAD+ + H2O ⇌ AMP + Nicotinate D-ribonucleotide + H+  (inlasmic)
   Genes: WP_010873046.1

15. Nicotinate D-ribonucleotide + H2O => Nicotinate D-ribonucleoside + Orthophosphate, EC 3.1.3.5
   Nicotinate D-ribonucleotide + H2O → Nicotinate D-ribonucleoside + Orthophosphate  (inlasmic)
   Genes: WP_010874308.1 or WP_010872110.1

16. 2 2,3,6-Trihydroxypyridine + 2 Oxygen => Blue pigment + 2 Hydrogen peroxide
   2 Oxygen + 2 2,3,6-Trihydroxypyridine → Blue pigment + 2 Hydrogen peroxide  (inlasmic)

17. ATP + NAD+ <=> ADP + NADP+, EC 2.7.1.23
   ATP + NAD+ ⇌ NADP+ + ADP + H+  (inlasmic)
   Genes: WP_010872647.1 or WP_010873153.1

18. Nicotinamide D-ribonucleotide + Diphosphate => Nicotinamide + 5-Phospho-alpha-D-ribose 1-diphosphate, EC 2.4.2.12
   Nicotinamide + 5-Phospho-alpha-D-ribose 1-diphosphate + H+ → Diphosphate + Nicotinamide D-ribonucleotide  (inlasmic)
   Genes: WP_010873921.1

Genes: WP_010871902.1, WP_010873920.1, WP_010873006.1, WP_010873016.1, WP_010871294.1, WP_010874167.1, WP_010874308.1, WP_010872110.1, WP_010873318.1, WP_010873046.1, WP_010874151.1, WP_010872647.1, WP_010873153.1, WP_010873921.1

Subsystem: Nicotinate and nicotinamide metabolism